CDP-diacylglycerol biosynthesis II in an organism or community that the file does not name
Subsystem of output_orthofinder_from_ec042 (PaulineGHG/aucomana), a genome-scale metabolic model of an organism or community that the file does not name. It holds 4 reactions and 4 genes.

- glycerone phosphate + NAD(P)H + H+ -> sn-glycerol 3-phosphate + NAD(P)+ in the cytosol. glycerol-3-phosphate dehydrogenase, encoded by ECIAI1_3781.
- an acyl-[acyl-carrier protein] + sn-glycerol 3-phosphate -> a 1-acyl-sn-glycerol 3-phosphate + a soluble [acyl-carrier protein] in the cytosol. glycerol-3-phosphate acyltransferase, encoded by ECIAI1_4271.
- an acyl-[acyl-carrier protein] + a 1-acyl-sn-glycerol 3-phosphate -> a 1,2-diacyl-sn-glycerol 3-phosphate + a soluble [acyl-carrier protein] in the cytosol. 1-acyl-glycerol-3-phosphate acyltransferase, encoded by ECIAI1_3166.
- H+ + CTP + a 1,2-diacyl-sn-glycerol 3-phosphate -> a CDP-diacylglycerol + diphosphate in the cytosol. phosphatidate cytidylyltransferase, encoded by ECIAI1_0174.